AGORA2 Escherichia coli P0304777 3: Transport, periplasmatic (part 3 of 6)
Organism: Escherichia coli P0304777 3
1147 reactions.

reaction | equation | compartment | EC | gene rule | PMID
crotonobetaine diffusion extracellular to periplasm | crotonobetaine [extracellular space] ⇌ crotonobetaine [periplasm] | several | - | - | -
Crotonobetaine transport, periplasmatic | crotonobetaine [cytosol] → crotonobetaine [periplasm] | several | - | - | -
Cu2+ diffusion extracellular to periplasm | Cu2+ [extracellular space] ⇌ Cu2+ [periplasm] | several | - | - | -
Copper transport via ABC system, periplasmatic | ATP [cytosol] + Cu2+ [periplasm] + Water [cytosol] → ADP [cytosol] + Cu2+ [cytosol] + proton [cytosol] + hydrogenphosphate [cytosol] | several | - | - | -
Copper export via ATPase, periplasmatic | ATP [cytosol] + Cu2+ [cytosol] + Water [cytosol] → ADP [cytosol] + Cu2+ [periplasm] + proton [cytosol] + hydrogenphosphate [cytosol] | several | - | - | -
cerivastatin-M1-glucuronide diffusion extracellular to periplasm | cerivastatin-M1-glucuronide [extracellular space] ⇌ cerivastatin-M1-glucuronide [periplasm] | several | - | - | -
Glucuronate transport in via proton symport cerivastatin-M1-glucuronide, periplasmatic | cerivastatin-M1-glucuronide [periplasm] + proton [periplasm] → cerivastatin-M1-glucuronide [cytosol] + proton [cytosol] | several | - | - | -
cerivastatin-M23-glucuronide diffusion extracellular to periplasm | cerivastatin-M23-glucuronide [extracellular space] ⇌ cerivastatin-M23-glucuronide [periplasm] | several | - | - | -
Glucuronate transport in via proton symport cerivastatin-M23-glucuronide, periplasmatic | cerivastatin-M23-glucuronide [periplasm] + proton [periplasm] → cerivastatin-M23-glucuronide [cytosol] + proton [cytosol] | several | - | - | -
Cyanate diffusion extracellular to periplasm | Cyanate [extracellular space] ⇌ Cyanate [periplasm] | several | - | - | -
Cyanate transport via proton symport, periplasmatic | Cyanate [periplasm] + proton [periplasm] → Cyanate [cytosol] + proton [cytosol] | several | - | - | -
Cytidine diffusion extracellular to periplasm | Cytidine [extracellular space] ⇌ Cytidine [periplasm] | several | - | - | -
cytidine transport in via proton symport, periplasmatic | Cytidine [periplasm] + proton [periplasm] → Cytidine [cytosol] + proton [cytosol] | several | - | - | -
Cytidine Transport in via Sodium Symport, periplasmatic | Cytidine [periplasm] + Sodium [periplasm] → Cytidine [cytosol] + Sodium [cytosol] | several | - | - | -
Clonazepam diffusion extracellular to periplasm | Clonazepam [extracellular space] ⇌ Clonazepam [periplasm] | several | - | - | -
Deaminated Amiodarone Glucuronide (M14) diffusion extracellular to periplasm | Deaminated Amiodarone Glucuronide (M14) [extracellular space] ⇌ Deaminated Amiodarone Glucuronide (M14) [periplasm] | several | - | - | -
Glucuronate transport in via proton symport Deaminated Amiodarone Glucuronide (M14), periplasmatic | Deaminated Amiodarone Glucuronide (M14) [periplasm] + proton [periplasm] → Deaminated Amiodarone Glucuronide (M14) [cytosol] + proton [cytosol] | several | - | - | -
beta-glucuronidase reaction product export Deaminated Amiodarone (M5), periplasmatic | Deaminated Amiodarone (M5) [cytosol] → Deaminated Amiodarone (M5) [periplasm] | several | - | - | -
Deaminated Amiodarone (M5) diffusion extracellular to periplasm | Deaminated Amiodarone (M5) [extracellular space] ⇌ Deaminated Amiodarone (M5) [periplasm] | several | - | - | -
2-deoxyadenosine diffusion extracellular to periplasm | 2-deoxyadenosine [extracellular space] ⇌ 2-deoxyadenosine [periplasm] | several | - | - | -
deoxyadenosine transport in via proton symport reversible, periplasmatic | 2-deoxyadenosine [periplasm] + proton [periplasm] ⇌ 2-deoxyadenosine [cytosol] + proton [cytosol] | several | - | - | -
Diclofenac Acyl Glucuronide diffusion extracellular to periplasm | Diclofenac Acyl Glucuronide [extracellular space] ⇌ Diclofenac Acyl Glucuronide [periplasm] | several | - | - | -
Glucuronate transport in via proton symport Diclofenac Acyl Glucuronide, periplasmatic | Diclofenac Acyl Glucuronide [periplasm] + proton [periplasm] → Diclofenac Acyl Glucuronide [cytosol] + proton [cytosol] | several | - | - | -
beta-glucuronidase reaction product export Diclofenac, periplasmatic | Diclofenac [cytosol] → Diclofenac [periplasm] | several | - | - | -
Diclofenac diffusion extracellular to periplasm | Diclofenac [extracellular space] ⇌ Diclofenac [periplasm] | several | - | - | -
Deoxycytidine diffusion extracellular to periplasm | Deoxycytidine [extracellular space] ⇌ Deoxycytidine [periplasm] | several | - | - | -
deoxycytidine transport in via proton symport reversible, periplasmatic | Deoxycytidine [periplasm] + proton [periplasm] ⇌ Deoxycytidine [cytosol] + proton [cytosol] | several | - | - | -
Di-N-Desethylamiodarone Glucuronide Conjugate (DDEA_Glc)  diffusion extracellular to periplasm | Di-N-Desethylamiodarone Glucuronide Conjugate (DDEA_Glc) [extracellular space] ⇌ Di-N-Desethylamiodarone Glucuronide Conjugate (DDEA_Glc) [periplasm] | several | - | - | -
Glucuronate transport in via proton symport Di-N-Desethylamiodarone Glucuronide Conjugate (DDEA_Glc), periplasmatic | Di-N-Desethylamiodarone Glucuronide Conjugate (DDEA_Glc) [periplasm] + proton [periplasm] → Di-N-Desethylamiodarone Glucuronide Conjugate (DDEA_Glc) [cytosol] + proton [cytosol] | several | - | - | -
beta-glucuronidase reaction product export Di-N-Desethylamiodarone (DDEA), periplasmatic | Di-N-Desethylamiodarone (DDEA) [cytosol] → Di-N-Desethylamiodarone (DDEA) [periplasm] | several | - | - | -
Di-N-Desethylamiodarone (DDEA)  diffusion extracellular to periplasm | Di-N-Desethylamiodarone (DDEA) [extracellular space] ⇌ Di-N-Desethylamiodarone (DDEA) [periplasm] | several | - | - | -
Desmethylastemozole Glucuronide diffusion extracellular to periplasm | Desmethylastemozole Glucuronide [extracellular space] ⇌ Desmethylastemozole Glucuronide [periplasm] | several | - | - | -
Glucuronate transport in via proton symport Desmethylastemozole Glucuronide, periplasmatic | Desmethylastemozole Glucuronide [periplasm] + proton [periplasm] → Desmethylastemozole Glucuronide [cytosol] + proton [cytosol] | several | - | - | -
beta-glucuronidase reaction product export Desmethylastemizole, periplasmatic | Desmethylastemizole [cytosol] → Desmethylastemizole [periplasm] | several | - | - | -
Desmethylastemizole diffusion extracellular to periplasm | Desmethylastemizole [extracellular space] ⇌ Desmethylastemizole [periplasm] | several | - | - | -
Gemcitabine diffusion extracellular to periplasm | Gemcitabine [extracellular space] ⇌ Gemcitabine [periplasm] | several | - | - | -
Cytidine Deaminase (Gemcitabine), periplasmatic | Gemcitabine + Water + proton → 2,2-Difluorodeoxyuridine + Ammonium | periplasm | - | - | -
2,2-Difluorodeoxyuridine diffusion extracellular to periplasm | 2,2-Difluorodeoxyuridine [extracellular space] ⇌ 2,2-Difluorodeoxyuridine [periplasm] | several | - | - | -
Deoxyguanosine diffusion extracellular to periplasm | Deoxyguanosine [extracellular space] ⇌ Deoxyguanosine [periplasm] | several | - | - | -
deoxyguanosine transport in via proton symport, periplasmatic | Deoxyguanosine [periplasm] + proton [periplasm] → Deoxyguanosine [cytosol] + proton [cytosol] | several | - | - | -
5,6-Dihydro-5-fluorouracil diffusion extracellular to periplasm | 5,6-Dihydro-5-fluorouracil [extracellular space] ⇌ 5,6-Dihydro-5-fluorouracil [periplasm] | several | - | - | -
5,6-Dihydro 5-Fluoro Uracil Transport via Faciliated Diffusion, periplasmatic | 5,6-Dihydro-5-fluorouracil [periplasm] ⇌ 5,6-Dihydro-5-fluorouracil [cytosol] | several | - | - | -
2,3-dihydroxicinnamic acid diffusion extracellular to periplasm | 2,3-dihydroxicinnamic acid [extracellular space] ⇌ 2,3-dihydroxicinnamic acid [periplasm] | several | - | - | -
2,3-dihydroxicinnamic acid transport in via proton symport reversible, periplasmatic | 2,3-dihydroxicinnamic acid [periplasm] + proton [periplasm] ⇌ 2,3-dihydroxicinnamic acid [cytosol] + proton [cytosol] | several | - | - | -
3-(2,3-Dihydroxyphenyl)propanoate diffusion extracellular to periplasm | 3-(2,3-Dihydroxyphenyl)propanoate [extracellular space] ⇌ 3-(2,3-Dihydroxyphenyl)propanoate [periplasm] | several | - | - | -
3-(2,3-Dihydroxyphenyl)propanoate transport in via proton symport reversible, periplasmatic | 3-(2,3-Dihydroxyphenyl)propanoate [periplasm] + proton [periplasm] ⇌ 3-(2,3-Dihydroxyphenyl)propanoate [cytosol] + proton [cytosol] | several | - | - | -
Digoxin 16-Glucuronide diffusion extracellular to periplasm | Digoxin 16-Glucuronide [extracellular space] ⇌ Digoxin 16-Glucuronide [periplasm] | several | - | - | -
Glucuronate transport in via proton symport Digoxin 16-Glucuronide, periplasmatic | Digoxin 16-Glucuronide [periplasm] + proton [periplasm] → Digoxin 16-Glucuronide [cytosol] + proton [cytosol] | several | - | - | -
beta-glucuronidase reaction product export Digoxin, periplasmatic | Digoxin [cytosol] → Digoxin [periplasm] | several | - | - | -
Digoxin diffusion extracellular to periplasm | Digoxin [extracellular space] ⇌ Digoxin [periplasm] | several | - | - | -
Deoxyinosine diffusion extracellular to periplasm | Deoxyinosine [extracellular space] ⇌ Deoxyinosine [periplasm] | several | - | - | -
deoxyinosine transport in via proton symport, periplasmatic | Deoxyinosine [periplasm] + proton [periplasm] → Deoxyinosine [cytosol] + proton [cytosol] | several | - | - | -
Deleobuvir Glucuronide diffusion extracellular to periplasm | Deleobuvir Glucuronide [extracellular space] ⇌ Deleobuvir Glucuronide [periplasm] | several | - | - | -
Glucuronate transport in via proton symport Deleobuvir Glucuronide, periplasmatic | Deleobuvir Glucuronide [periplasm] + proton [periplasm] → Deleobuvir Glucuronide [cytosol] + proton [cytosol] | several | - | - | -
beta-glucuronidase reaction product export Deleobuvir, periplasmatic | Deleobuvir [cytosol] → Deleobuvir [periplasm] | several | - | - | -
Deleobuvir diffusion extracellular to periplasm | Deleobuvir [extracellular space] ⇌ Deleobuvir [periplasm] | several | - | - | -
Dimethylamine diffusion extracellular to periplasm | Dimethylamine [extracellular space] ⇌ Dimethylamine [periplasm] | several | - | - | -
Dimethylamine transport via proton symport, reversible, periplasmatic | Dimethylamine [periplasm] + proton [periplasm] ⇌ Dimethylamine [cytosol] + proton [cytosol] | several | - | - | -
Dimethyl sulfoxide diffusion extracellular to periplasm | Dimethyl sulfoxide [extracellular space] ⇌ Dimethyl sulfoxide [periplasm] | several | - | - | -
Dimethyl sulfide diffusion extracellular to periplasm | Dimethyl sulfide [extracellular space] ⇌ Dimethyl sulfide [periplasm] | several | - | - | -
beta-glucuronidase reaction product export 5-O-Desmethyl Donepezil, periplasmatic | 5-O-Desmethyl Donepezil [cytosol] → 5-O-Desmethyl Donepezil [periplasm] | several | - | - | -
5-O-Desmethyl Donepezil diffusion extracellular to periplasm | 5-O-Desmethyl Donepezil [extracellular space] ⇌ 5-O-Desmethyl Donepezil [periplasm] | several | - | - | -
beta-glucuronidase reaction product export 6-O-Desmethyldonepezil, periplasmatic | 6-O-Desmethyldonepezil [cytosol] → 6-O-Desmethyldonepezil [periplasm] | several | - | - | -
6-O-Desmethyldonepezil diffusion extracellular to periplasm | 6-O-Desmethyldonepezil [extracellular space] ⇌ 6-O-Desmethyldonepezil [periplasm] | several | - | - | -
Donepezil Metabolite M11 diffusion extracellular to periplasm | Donepezil Metabolite M11 [extracellular space] ⇌ Donepezil Metabolite M11 [periplasm] | several | - | - | -
Glucuronate transport in via proton symport Donepezil Metabolite M11, periplasmatic | Donepezil Metabolite M11 [periplasm] + proton [periplasm] → Donepezil Metabolite M11 [cytosol] + proton [cytosol] | several | - | - | -
Donepezil Metabolite M12 diffusion extracellular to periplasm | Donepezil Metabolite M12 [extracellular space] ⇌ Donepezil Metabolite M12 [periplasm] | several | - | - | -
Glucuronate transport in via proton symport Donepezil Metabolite M12, periplasmatic | Donepezil Metabolite M12 [periplasm] + proton [periplasm] → Donepezil Metabolite M12 [cytosol] + proton [cytosol] | several | - | - | -
Donepezil Metabolite M13 diffusion extracellular to periplasm | Donepezil Metabolite M13 [extracellular space] ⇌ Donepezil Metabolite M13 [periplasm] | several | - | - | -
Glucuronate transport in via proton symport Donepezil Metabolite M13, periplasmatic | Donepezil Metabolite M13 [periplasm] + proton [periplasm] → Donepezil Metabolite M13 [cytosol] + proton [cytosol] | several | - | - | -
Donepezil Metabolite M14 diffusion extracellular to periplasm | Donepezil Metabolite M14 [extracellular space] ⇌ Donepezil Metabolite M14 [periplasm] | several | - | - | -
Glucuronate transport in via proton symport Donepezil Metabolite M14, periplasmatic | Donepezil Metabolite M14 [periplasm] + proton [periplasm] → Donepezil Metabolite M14 [cytosol] + proton [cytosol] | several | - | - | -
beta-glucuronidase reaction product export Donepezil Metabolite M9, periplasmatic | Donepezil Metabolite M9 [cytosol] → Donepezil Metabolite M9 [periplasm] | several | - | - | -
Donepezil Metabolite M9 diffusion extracellular to periplasm | Donepezil Metabolite M9 [extracellular space] ⇌ Donepezil Metabolite M9 [periplasm] | several | - | - | -
Etravarine Dihydroxylated Glucuronide diffusion extracellular to periplasm | Etravarine Dihydroxylated Glucuronide [extracellular space] ⇌ Etravarine Dihydroxylated Glucuronide [periplasm] | several | - | - | -
Glucuronate transport in via proton symport Etravarine Dihydroxylated Glucuronide, periplasmatic | Etravarine Dihydroxylated Glucuronide [periplasm] + proton [periplasm] → Etravarine Dihydroxylated Glucuronide [cytosol] + proton [cytosol] | several | - | - | -
beta-glucuronidase reaction product export Etravarine Dihydroxylated (M4  M5  M6), periplasmatic | Etravarine Dihydroxylated (M4, M5, M6) [cytosol] → Etravarine Dihydroxylated (M4, M5, M6) [periplasm] | several | - | - | -
Etravarine Dihydroxylated (M4, M5, M6) diffusion extracellular to periplasm | Etravarine Dihydroxylated (M4, M5, M6) [extracellular space] ⇌ Etravarine Dihydroxylated (M4, M5, M6) [periplasm] | several | - | - | -
Dihydroxyvoriconazole Glucuronide diffusion extracellular to periplasm | Dihydroxyvoriconazole Glucuronide [extracellular space] ⇌ Dihydroxyvoriconazole Glucuronide [periplasm] | several | - | - | -
Glucuronate transport in via proton symport Dihydroxyvoriconazole Glucuronide, periplasmatic | Dihydroxyvoriconazole Glucuronide [periplasm] + proton [periplasm] → Dihydroxyvoriconazole Glucuronide [cytosol] + proton [cytosol] | several | - | - | -
beta-glucuronidase reaction product export Dihydroxyvoriconazole, periplasmatic | Dihydroxyvoriconazole [cytosol] → Dihydroxyvoriconazole [periplasm] | several | - | - | -
Dihydroxyvoriconazole diffusion extracellular to periplasm | Dihydroxyvoriconazole [extracellular space] ⇌ Dihydroxyvoriconazole [periplasm] | several | - | - | -
2-deoxy-D-ribose diffusion extracellular to periplasm | 2-deoxy-D-ribose [extracellular space] ⇌ 2-deoxy-D-ribose [periplasm] | several | - | - | -
Deoxyribose transport via ABC system, periplasmatic | ATP [cytosol] + 2-deoxy-D-ribose [periplasm] + Water [cytosol] → ADP [cytosol] + 2-deoxy-D-ribose [cytosol] + proton [cytosol] + hydrogenphosphate [cytosol] | several | - | - | -
Deoxyuridine diffusion extracellular to periplasm | Deoxyuridine [extracellular space] ⇌ Deoxyuridine [periplasm] | several | - | - | -
deoxyuridine transport in via proton symport, periplasmatic | Deoxyuridine [periplasm] + proton [periplasm] → Deoxyuridine [cytosol] + proton [cytosol] | several | - | - | -
Dextrorphan O-Glucuronide diffusion extracellular to periplasm | Dextrorphan O-Glucuronide [extracellular space] ⇌ Dextrorphan O-Glucuronide [periplasm] | several | - | - | -
Glucuronate transport in via proton symport Dextrorphan O-Glucuronide, periplasmatic | Dextrorphan O-Glucuronide [periplasm] + proton [periplasm] → Dextrorphan O-Glucuronide [cytosol] + proton [cytosol] | several | - | - | -
beta-glucuronidase reaction product export Dextrorphan, periplasmatic | Dextrorphan [cytosol] → Dextrorphan [periplasm] | several | - | - | -
Dextrorphan diffusion extracellular to periplasm | Dextrorphan [extracellular space] ⇌ Dextrorphan [periplasm] | several | - | - | -
Efavirenz Glucuronide diffusion extracellular to periplasm | Efavirenz Glucuronide [extracellular space] ⇌ Efavirenz Glucuronide [periplasm] | several | - | - | -
Glucuronate transport in via proton symport Efavirenz Glucuronide, periplasmatic | Efavirenz Glucuronide [periplasm] + proton [periplasm] → Efavirenz Glucuronide [cytosol] + proton [cytosol] | several | - | - | -
beta-glucuronidase reaction product export Efavirenz, periplasmatic | Efavirenz [cytosol] → Efavirenz [periplasm] | several | - | - | -
Efavirenz diffusion extracellular to periplasm | Efavirenz [extracellular space] ⇌ Efavirenz [periplasm] | several | - | - | -
Eltrombopag Glucuronide (M2) diffusion extracellular to periplasm | Eltrombopag Glucuronide (M2) [extracellular space] ⇌ Eltrombopag Glucuronide (M2) [periplasm] | several | - | - | -
Glucuronate transport in via proton symport Eltrombopag Glucuronide (M2), periplasmatic | Eltrombopag Glucuronide (M2) [periplasm] + proton [periplasm] → Eltrombopag Glucuronide (M2) [cytosol] + proton [cytosol] | several | - | - | -
Eltrombopag M3 (Glucuronide Conjugate) diffusion extracellular to periplasm | Eltrombopag M3 (Glucuronide Conjugate) [extracellular space] ⇌ Eltrombopag M3 (Glucuronide Conjugate) [periplasm] | several | - | - | -
Glucuronate transport in via proton symport Eltrombopag M3 (Glucuronide Conjugate), periplasmatic | Eltrombopag M3 (Glucuronide Conjugate) [periplasm] + proton [periplasm] → Eltrombopag M3 (Glucuronide Conjugate) [cytosol] + proton [cytosol] | several | - | - | -
Eltrombopag M4 (Glucuronide Conjugate) diffusion extracellular to periplasm | Eltrombopag M4 (Glucuronide Conjugate) [extracellular space] ⇌ Eltrombopag M4 (Glucuronide Conjugate) [periplasm] | several | - | - | -
Glucuronate transport in via proton symport Eltrombopag M4 (Glucuronide Conjugate), periplasmatic | Eltrombopag M4 (Glucuronide Conjugate) [periplasm] + proton [periplasm] → Eltrombopag M4 (Glucuronide Conjugate) [cytosol] + proton [cytosol] | several | - | - | -
beta-glucuronidase reaction product export Eltrombopag, periplasmatic | Eltrombopag [cytosol] → Eltrombopag [periplasm] | several | - | - | -
Eltrombopag diffusion extracellular to periplasm | Eltrombopag [extracellular space] ⇌ Eltrombopag [periplasm] | several | - | - | -
17beta-estradiol 3-glucosiduronic acid diffusion extracellular to periplasm | 17beta-estradiol 3-glucosiduronic acid [extracellular space] ⇌ 17beta-estradiol 3-glucosiduronic acid [periplasm] | several | - | - | -
Glucuronate transport in via proton symport estradiol-17-glucuronide, periplasmatic | 17beta-estradiol 3-glucosiduronic acid [periplasm] + proton [periplasm] → 17beta-estradiol 3-glucosiduronic acid [cytosol] + proton [cytosol] | several | - | - | -
beta-glucuronidase reaction product export estradiol, periplasmatic | Estradiol c [cytosol] → Estradiol c [periplasm] | several | - | - | -
estradiol diffusion extracellular to periplasm | Estradiol c [extracellular space] ⇌ Estradiol c [periplasm] | several | - | - | -
16-Glucuronide-estriol diffusion extracellular to periplasm | 16-Glucuronide-estriol [extracellular space] ⇌ 16-Glucuronide-estriol [periplasm] | several | - | - | -
Glucuronate transport in via proton symport estriol-16-glucuronide, periplasmatic | 16-Glucuronide-estriol [periplasm] + proton [periplasm] → 16-Glucuronide-estriol [cytosol] + proton [cytosol] | several | - | - | -
beta-glucuronidase reaction product export estriol, periplasmatic | Estriol c [cytosol] → Estriol c [periplasm] | several | - | - | -
estriol diffusion extracellular to periplasm | Estriol c [extracellular space] ⇌ Estriol c [periplasm] | several | - | - | -
estrone 3-glucosiduronic acid diffusion extracellular to periplasm | estrone 3-glucosiduronic acid [extracellular space] ⇌ estrone 3-glucosiduronic acid [periplasm] | several | - | - | -
Glucuronate transport in via proton symport Estrone-3-glucuronide, periplasmatic | estrone 3-glucosiduronic acid [periplasm] + proton [periplasm] → estrone 3-glucosiduronic acid [cytosol] + proton [cytosol] | several | - | - | -
estrone diffusion extracellular to periplasm | Estrone cytosol [extracellular space] ⇌ Estrone cytosol [periplasm] | several | - | - | -
beta-glucuronidase reaction product export estrone, periplasmatic | Estrone cytosol [cytosol] → Estrone cytosol [periplasm] | several | - | - | -
etha[c] diffusion extracellular to periplasm | Ethanolamine [extracellular space] ⇌ Ethanolamine [periplasm] | several | - | - | -
Ethanolamine transport in via proton symport, periplasmatic | Ethanolamine [periplasm] + proton [periplasm] → Ethanolamine [cytosol] + proton [cytosol] | several | - | - | -
ethanesulfonate diffusion extracellular to periplasm | ethanesulfonate [extracellular space] ⇌ ethanesulfonate [periplasm] | several | - | - | -
ethanesulfonate transport via ABC system, periplasmatic | ATP [cytosol] + ethanesulfonate [periplasm] + Water [cytosol] → ADP [cytosol] + ethanesulfonate [cytosol] + proton [cytosol] + hydrogenphosphate [cytosol] | several | - | - | -
ethanol diffusion extracellular to periplasm | Ethanol [extracellular space] ⇌ Ethanol [periplasm] | several | - | - | -
ethanol reversible transport via proton symport, periplasmatic | Ethanol [periplasm] + proton [periplasm] ⇌ Ethanol [cytosol] + proton [cytosol] | several | - | - | -
Ezetimibe Glucuronide diffusion extracellular to periplasm | Ezetimibe Glucuronide [extracellular space] ⇌ Ezetimibe Glucuronide [periplasm] | several | - | - | -
Glucuronate transport in via proton symport Ezetimibe Glucuronide, periplasmatic | Ezetimibe Glucuronide [periplasm] + proton [periplasm] → Ezetimibe Glucuronide [cytosol] + proton [cytosol] | several | - | - | -
beta-glucuronidase reaction product export Ezetimibe, periplasmatic | Ezetimibe [cytosol] → Ezetimibe [periplasm] | several | - | - | -
Ezetimibe diffusion extracellular to periplasm | Ezetimibe [extracellular space] ⇌ Ezetimibe [periplasm] | several | - | - | -
formaldehyde diffusion extracellular to periplasm | formaldehyde [extracellular space] ⇌ formaldehyde [periplasm] | several | - | - | -
Free Diffusion, periplasmatic | formaldehyde [periplasm] ⇌ formaldehyde [cytosol] | several | - | - | -
5-Fluorocytosine diffusion extracellular to periplasm | 5-Fluorocytosine [extracellular space] ⇌ 5-Fluorocytosine [periplasm] | several | - | - | -
5-fluorocytosine transport via Faciliated Diffusion, periplasmatic | 5-Fluorocytosine [periplasm] ⇌ 5-Fluorocytosine [cytosol] | several | - | - | -
Fe2+ diffusion extracellular to periplasm | Fe2+ [extracellular space] ⇌ Fe2+ [periplasm] | several | - | - | -
iron (II) transport via ABC system, periplasmatic | ATP [cytosol] + Fe2+ [periplasm] + Water [cytosol] → ADP [cytosol] + Fe2+ [cytosol] + proton [cytosol] + hydrogenphosphate [cytosol] | several | - | - | -
Fe3+ diffusion extracellular to periplasm | Fe3+ [extracellular space] ⇌ Fe3+ [periplasm] | several | - | - | -
iron (III) transport via ABC system, periplasmatic | ATP [cytosol] + Fe3+ [periplasm] + Water [cytosol] → ADP [cytosol] + Fe3+ [cytosol] + proton [cytosol] + hydrogenphosphate [cytosol] | several | 3.6.3.30 | - | -
iron III transport, periplasmatic | Fe3+ [periplasm] → Fe3+ [cytosol] | several | - | - | -
Ferrichrome diffusion extracellular to periplasm | Ferrichrome [extracellular space] ⇌ Ferrichrome [periplasm] | several | - | - | -
Ferrichrome transport via ABC module, periplasmatic | ATP [cytosol] + Ferrichrome [periplasm] + Water [cytosol] → ADP [cytosol] + Ferrichrome [cytosol] + proton [cytosol] + hydrogenphosphate [cytosol] | several | 3.6.3.34 | - | -
Folate secretion, periplasmatic | Folate [cytosol] → Folate [periplasm] | several | - | - | -
Folate diffusion extracellular to periplasm | Folate [extracellular space] ⇌ Folate [periplasm] | several | - | - | -
Formate diffusion extracellular to periplasm | Formate [extracellular space] ⇌ Formate [periplasm] | several | - | - | -
formate transport in via proton symport, periplasmatic | Formate [periplasm] + proton [periplasm] ⇌ Formate [cytosol] + proton [cytosol] | several | - | - | -
D-Fructuronate diffusion extracellular to periplasm | D-Fructuronate [extracellular space] ⇌ D-Fructuronate [periplasm] | several | - | - | -
D-fructuronate transport via proton symport, reversible, periplasmatic | D-Fructuronate [periplasm] + proton [periplasm] ⇌ D-Fructuronate [cytosol] + proton [cytosol] | several | - | - | -
D-Fructose diffusion extracellular to periplasm | D-Fructose [extracellular space] ⇌ D-Fructose [periplasm] | several | - | - | -
D-fructose transport via PEP:Pyr PTS, periplasmatic | D-Fructose [periplasm] + Phosphoenolpyruvate [cytosol] → D-Fructose 1-phosphate [cytosol] + Pyruvate [cytosol] | several | - | - | -
L-Fucose 1-phosphate diffusion extracellular to periplasm | L-Fucose 1-phosphate [extracellular space] ⇌ L-Fucose 1-phosphate [periplasm] | several | - | - | -
Fucose 1-phosphate transport via phosphate antiport, periplasmatic | L-Fucose 1-phosphate [periplasm] + 2 hydrogenphosphate [cytosol] ⇌ L-Fucose 1-phosphate [cytosol] + 2 hydrogenphosphate [periplasm] | several | - | - | -
Fumarate diffusion extracellular to periplasm | Fumarate [extracellular space] ⇌ Fumarate [periplasm] | several | - | - | -
Fumarate transport via proton symport (2 H), periplasmatic | Fumarate [periplasm] + 2 proton [periplasm] → Fumarate [cytosol] + 2 proton [cytosol] | several | - | - | -
Fumarate transport via diffusion, periplasmatic | Fumarate [cytosol] ⇌ Fumarate [periplasm] | several | - | - | -
fumarate irreversible transport via symport, periplasmatic | Fumarate [periplasm] + proton [periplasm] → Fumarate [cytosol] + proton [cytosol] | several | - | - | -
fluvstatin-glucuronide diffusion extracellular to periplasm | fluvstatin-glucuronide [extracellular space] ⇌ fluvstatin-glucuronide [periplasm] | several | - | - | -
Glucuronate transport in via proton symport fluvstatin-glucuronide, periplasmatic | fluvstatin-glucuronide [periplasm] + proton [periplasm] → fluvstatin-glucuronide [cytosol] + proton [cytosol] | several | - | - | -
des-isopropyl-dihydro-fluvastatin-tetranor-glucuronide diffusion extracellular to periplasm | des-isopropyl-dihydro-fluvastatin-tetranor-glucuronide [extracellular space] ⇌ des-isopropyl-dihydro-fluvastatin-tetranor-glucuronide [periplasm] | several | - | - | -
Glucuronate transport in via proton symport des-isopropyl-dihydro-fluvastatin-tetranor-glucuronide, periplasmatic | des-isopropyl-dihydro-fluvastatin-tetranor-glucuronide [periplasm] + proton [periplasm] → des-isopropyl-dihydro-fluvastatin-tetranor-glucuronide [cytosol] + proton [cytosol] | several | - | - | -
beta-glucuronidase reaction product export des-isopropyl-dihydro-fluvastatin-tetranor, periplasmatic | des-isopropyl-dihydro-fluvastatin-tetranor [cytosol] → des-isopropyl-dihydro-fluvastatin-tetranor [periplasm] | several | - | - | -
des-isopropyl-dihydro-fluvastatin-tetranor diffusion extracellular to periplasm | des-isopropyl-dihydro-fluvastatin-tetranor [extracellular space] ⇌ des-isopropyl-dihydro-fluvastatin-tetranor [periplasm] | several | - | - | -
beta-glucuronidase reaction product export fluvastatin, periplasmatic | fluvastatin [cytosol] → fluvastatin [periplasm] | several | - | - | -
fluvastatin diffusion extracellular to periplasm | fluvastatin [extracellular space] ⇌ fluvastatin [periplasm] | several | - | - | -
D-Glucose 6-phosphate diffusion extracellular to periplasm | D-Glucose 6-phosphate [extracellular space] ⇌ D-Glucose 6-phosphate [periplasm] | several | - | - | -
Glucose-6-phosphate transport via phosphate antiport, periplasmatic | D-Glucose 6-phosphate [periplasm] + 2 hydrogenphosphate [cytosol] → D-Glucose 6-phosphate [cytosol] + 2 hydrogenphosphate [periplasm] | several | - | - | -
D-Galactonate diffusion extracellular to periplasm | D-Galactonate [extracellular space] ⇌ D-Galactonate [periplasm] | several | - | - | -
D-galactonate transport via proton symport, reversible, periplasmatic | D-Galactonate [periplasm] + proton [periplasm] ⇌ D-Galactonate [cytosol] + proton [cytosol] | several | - | - | -
D-Galactarate diffusion extracellular to periplasm | D-Galactarate [extracellular space] ⇌ D-Galactarate [periplasm] | several | - | - | -
galactarate transport in via proton symport, periplasmatic | D-Galactarate [periplasm] + proton [periplasm] ⇌ D-Galactarate [cytosol] + proton [cytosol] | several | - | - | -
galactitol diffusion extracellular to periplasm | galactitol [extracellular space] ⇌ galactitol [periplasm] | several | - | - | -
Galactitol transport via PEP:Pyr PTS, periplasmatic | galactitol [periplasm] + Phosphoenolpyruvate [cytosol] → Galactitol 1-phosphate [cytosol] + Pyruvate [cytosol] | several | - | - | -
galacturonate transport in via proton symport, periplasmatic | D-Galacturonate [cytosol] + proton [cytosol] ⇌ D-Galacturonate [periplasm] + proton [periplasm] | several | - | - | -
D-Galacturonate diffusion extracellular to periplasm | D-Galacturonate [extracellular space] ⇌ D-Galacturonate [periplasm] | several | - | - | -
D-Galactose diffusion extracellular to periplasm | D-Galactose [extracellular space] ⇌ D-Galactose [periplasm] | several | - | - | -
D-galactose transport via ABC system, periplasmatic | ATP [cytosol] + D-Galactose [periplasm] + Water [cytosol] → ADP [cytosol] + D-Galactose [cytosol] + proton [cytosol] + hydrogenphosphate [cytosol] | several | 3.6.3.17 | - | -
Galactose Transport (Uniport), periplasmatic | D-Galactose [periplasm] ⇌ D-Galactose [cytosol] | several | - | - | -
D-Galactose Transport via Proton Symport, periplasmatic | D-Galactose [periplasm] + 2 proton [periplasm] → D-Galactose [cytosol] + 2 proton [cytosol] | several | - | - | -
D-Glucosamine diffusion extracellular to periplasm | D-Glucosamine [extracellular space] ⇌ D-Glucosamine [periplasm] | several | - | - | -
D-glucosamine transport via PEP:Pyr PTS, periplasmatic | D-Glucosamine [periplasm] + Phosphoenolpyruvate [cytosol] → D-Glucosamine 6-phosphate [cytosol] + Pyruvate [cytosol] | several | - | - | -
gamma-butyrobetaine transport, periplasmatic | gamma-butyrobetaine [cytosol] → gamma-butyrobetaine [periplasm] | several | - | - | -
glucuronide-conjugate of 3-methoxy-acetaminophen diffusion extracellular to periplasm | glucuronide-conjugate of 3-methoxy-acetaminophen [extracellular space] ⇌ glucuronide-conjugate of 3-methoxy-acetaminophen [periplasm] | several | - | - | -
Glucuronate transport in via proton symport glucuronide-conjugate of 3-methoxy-acetaminophen, periplasmatic | glucuronide-conjugate of 3-methoxy-acetaminophen [periplasm] + proton [periplasm] → glucuronide-conjugate of 3-methoxy-acetaminophen [cytosol] + proton [cytosol] | several | - | - | -
D-gluconate diffusion extracellular to periplasm | D-gluconate [extracellular space] ⇌ D-gluconate [periplasm] | several | - | - | -
D-gluconate transport via proton symport, reversible, periplasmatic | D-gluconate [periplasm] + proton [periplasm] ⇌ D-gluconate [cytosol] + proton [cytosol] | several | - | - | -
D-glucarate(2-) diffusion extracellular to periplasm | D-glucarate(2-) [extracellular space] ⇌ D-glucarate(2-) [periplasm] | several | - | - | -
glucarate transport in via proton symport, periplasmatic | D-glucarate(2-) [periplasm] + proton [periplasm] ⇌ D-glucarate(2-) [cytosol] + proton [cytosol] | several | - | - | -
D-glucuronate diffusion extracellular to periplasm | D-glucuronate [extracellular space] ⇌ D-glucuronate [periplasm] | several | - | - | -
glucuronate transport in via proton symport, periplasmatic | D-glucuronate [periplasm] + proton [periplasm] ⇌ D-glucuronate [cytosol] + proton [cytosol] | several | - | - | -
D-glucose diffusion extracellular to periplasm | D-glucose [extracellular space] ⇌ D-glucose [periplasm] | several | - | - | -
D-glucose transport via ABC system, periplasmatic | ATP [cytosol] + D-glucose [periplasm] + Water [cytosol] → ADP [cytosol] + D-glucose [cytosol] + proton [cytosol] + hydrogenphosphate [cytosol] | several | 3.6.3.17 | - | -
D-glucose transport via PEP:Pyr PTS, periplasmatic | D-glucose [periplasm] + Phosphoenolpyruvate [cytosol] → D-Glucose 6-phosphate [cytosol] + Pyruvate [cytosol] | several | - | - | -
L-glutamine diffusion extracellular to periplasm | L-glutamine [extracellular space] ⇌ L-glutamine [periplasm] | several | - | - | -
L-glutamine transport via ABC system, periplasmatic | ATP [cytosol] + L-glutamine [periplasm] + Water [cytosol] → ADP [cytosol] + L-glutamine [cytosol] + proton [cytosol] + hydrogenphosphate [cytosol] | several | 3.6.3.21 | - | -
L-glutamine reversible transport via proton symport, periplasmatic | L-glutamine [periplasm] + proton [periplasm] ⇌ L-glutamine [cytosol] + proton [cytosol] | several | - | - | -
Galantamine Glucuronide diffusion extracellular to periplasm | Galantamine Glucuronide [extracellular space] ⇌ Galantamine Glucuronide [periplasm] | several | - | - | -
Glucuronate transport in via proton symport Galantamine Glucuronide, periplasmatic | Galantamine Glucuronide [periplasm] + proton [periplasm] → Galantamine Glucuronide [cytosol] + proton [cytosol] | several | - | - | -
beta-glucuronidase reaction product export Galantamine, periplasmatic | Galantamine [cytosol] → Galantamine [periplasm] | several | - | - | -
Galantamine diffusion extracellular to periplasm | Galantamine [extracellular space] ⇌ Galantamine [periplasm] | several | - | - | -
L-glutamate diffusion extracellular to periplasm | L-glutamate [extracellular space] ⇌ L-glutamate [periplasm] | several | - | - | -
L-glutamate transport via ABC system, periplasmatic | ATP [cytosol] + L-glutamate [periplasm] + Water [cytosol] → ADP [cytosol] + L-glutamate [cytosol] + proton [cytosol] + hydrogenphosphate [cytosol] | several | 3.6.3.21 | - | -
L-glutamate transport in via proton symport, periplasmatic | L-glutamate [periplasm] + proton [periplasm] → L-glutamate [cytosol] + proton [cytosol] | several | - | - | -
Major Facilitator (Mfs) Tcdb:2.A.18.6.3, periplasmatic | L-glutamate [periplasm] + Sodium [periplasm] → L-glutamate [cytosol] + Sodium [cytosol] | several | - | - | -
Glycyl-L-asparagine diffusion extracellular to periplasm | Glycyl-L-asparagine [extracellular space] ⇌ Glycyl-L-asparagine [periplasm] | several | - | - | -